L-selenocysteine biosynthesis I (bacteria) in an organism or community that the file does not name
Subsystem of output_orthofinder_from_ec042 (PaulineGHG/aucomana), a genome-scale metabolic model of an organism or community that the file does not name. It holds 3 reactions and 3 genes.

reaction | equation | compartment | EC | gene rule | PMID
Selenide,water dikinase | H2O + selenide + ATP → selenophosphate + phosphate + AMP | cytosol | - | UTI89_C1959 | -
L-seryl-tRNA(Ser) selenium transferase | selenophosphate + an L-seryl-[tRNAsec] → phosphate + an L-selenocysteinyl-[tRNAsec] | cytosol | - | UTI89_C4133 | -
seryl-tRNA synthetase | a tRNAsec + L-serine + ATP → an L-seryl-[tRNAsec] + diphosphate + AMP | cytosol | - | UTI89_C0908 | -

Genes: UTI89_C1959, UTI89_C4133, UTI89_C0908